Pathway: C5-Branched dibasic acid metabolism - Saccharolobus islandicus HVE10/4
KEGG pathway sih00660
Organism: Saccharolobus islandicus HVE10/4 (Prokaryotes > Archaea > Thermoproteota > Saccharolobus)
Projected from a reference pathway through KEGG orthologs, so not all of it need apply to this organism.
Class: Metabolism > Carbohydrate metabolism

[Isoleucine biosynthesis, pyruvate => 2-oxobutanoate (module M00535, partly present)]
(1) Pyruvate => (R)-2-Methylmalate. Reaction R07399. No gene is listed for this step.
(2) (R)-2-Methylmalate <=> 2-Methylmaleate. (R)-2-Methylmalate <=> 2-Methylmaleate + H2O (R03896, EC 4.2.1.35). Catalysed by 3-isopropylmalate/(R)-2-methylmalate dehydratase large subunit: SiH_0266; 3-isopropylmalate/(R)-2-methylmalate dehydratase small subunit: SiH_0265.
(3) 2-Methylmaleate <=> D-erythro-3-Methylmalate. 2-Methylmaleate + H2O <=> D-erythro-3-Methylmalate (R03898, EC 4.2.1.35). Catalysed by 3-isopropylmalate/(R)-2-methylmalate dehydratase large subunit: SiH_0266; 3-isopropylmalate/(R)-2-methylmalate dehydratase small subunit: SiH_0265.
(4) D-erythro-3-Methylmalate <=> 2-Oxobutanoate. 2-Oxobutanoate + CO2 + NADH + H+ <=> D-erythro-3-Methylmalate + NAD+ (R00994, EC 1.1.1.85). Catalysed by 3-isopropylmalate dehydrogenase: SiH_1363.

[Further reactions]
* Pyruvate => (S)-2-Acetolactate. (S)-2-Acetolactate + CO2 <=> 2 Pyruvate (R00226, EC 2.2.1.6). Catalysed by acetolactate synthase I/II/III large subunit: SiH_1519, SiH_0433, SiH_2096.
* Itaconate <=> Itaconyl-CoA. ATP + Itaconate + CoA <=> ADP + Orthophosphate + Itaconyl-CoA (R02404, EC 6.2.1.5). Catalysed by succinyl-CoA synthetase alpha subunit: SiH_0281; succinyl-CoA synthetase beta subunit: SiH_0282.
